P1_H3 (Mvgnu/glyclact): Tryptophan metabolism
Organism: an organism or community that the file does not name
3 reactions and 2 genes.
The model file names no subsystems; reactions are grouped by the subsystem or pathway that their identifiers have in BiGG, VMH, KEGG or MetaCyc, so a group may be only a fragment of its pathway.

1. L-Tryptophan decarboxy-lyase, EC 4.1.1.28
   H+ + L-Tryptophan → CO2 + Tryptamine cytosol  (cytosol)

2. Tryptamine:oxygen oxidoreductase(deaminating)(flavin-containing), EC 1.4.3.21, 1.4.3.22, 1.4.3.4, 1.4.3.5, 1.4.3.6, 1.5.3.17
   H2O + O2 + Tryptamine cytosol → Hydrogen peroxide + Indole 3 acetaldehyde + Ammonium  (cytosol)
   Genes: PNJCJDOM_05603

3. Aldehyde dehydrogenase (indole-3-acetaldehyde, NAD), EC 1.2.1.3
   H2O + Indole 3 acetaldehyde + NAD+ → 2 H+ + Indole 3 acetate + NADH  (cytosol)
   Genes: PNJCJDOM_01081

Genes: PNJCJDOM_01081, PNJCJDOM_05603